A KEGG organism pathway
Organism: Klebsiella pneumoniae subsp. pneumoniae MGH 78578 (serotype K52) (Prokaryotes > Bacteria > Enterobacteria > Klebsiella) (part 3 of 3)
Projected from a reference pathway through KEGG orthologs, so not all of it need apply to this organism.

Further reactions:
sn-Glycerol 3-phosphate <=> Glycerone phosphate. sn-Glycerol 3-phosphate + FAD <=> Glycerone phosphate + FADH2 (R00848, EC 1.1.5.3). Catalysed by glycerol-3-phosphate dehydrogenase: glpA (KPN_02647), glpD (KPN_03792); glycerol-3-phosphate dehydrogenase subunit B: glpB (KPN_02648); glycerol-3-phosphate dehydrogenase subunit C: glpC (KPN_02649).
sn-Glycerol 3-phosphate <=> 1-Acyl-sn-glycerol 3-phosphate. sn-Glycerol 3-phosphate + Acyl-CoA <=> 1-Acyl-sn-glycerol 3-phosphate + CoA (R00851, EC 2.3.1.15). Catalysed by glycerol-3-phosphate O-acyltransferase: plsB (KPN_04429).
sn-Glycerol 3-phosphate <=> 1-Acyl-sn-glycerol 3-phosphate. Acyl phosphate + sn-Glycerol 3-phosphate <=> 1-Acyl-sn-glycerol 3-phosphate + Orthophosphate (R12241, EC 2.3.1.275). Catalysed by acyl phosphate:glycerol-3-phosphate acyltransferase: ygiH (KPN_03463).
D-Ribulose 5-phosphate <=> D-Xylulose 5-phosphate (R01529, EC 5.1.3.1). Catalysed by ribulose-phosphate 3-epimerase: rpe (KPN_03757).
2-Polyprenyl-6-methoxyphenol <=> 2-Polyprenyl-6-methoxy-1,4-benzoquinone. 2-Polyprenyl-6-methoxyphenol + Oxygen <=> 2-Polyprenyl-6-methoxy-1,4-benzoquinone + H2O (R08773, EC 1.14.13.-). Catalysed by 2-octaprenyl-6-methoxyphenol hydroxylase: ubiH.
2-Polyprenyl-6-methoxy-1,4-benzoquinone <=> 2-Polyprenyl-3-methyl-6-methoxy-1,4-benzoquinone. 2-Polyprenyl-6-methoxy-1,4-benzoquinone + S-Adenosyl-L-methionine <=> 2-Polyprenyl-3-methyl-6-methoxy-1,4-benzoquinone + S-Adenosyl-L-homocysteine (R08774). Catalysed by demethylmenaquinone methyltransferase / 2-methoxy-6-polyprenyl-1,4-benzoquinol methylase: ubiE.
2-Polyprenyl-3-methyl-6-methoxy-1,4-benzoquinone <=> 2-Polyprenyl-3-methyl-5-hydroxy-6-methoxy-1,4-benzoquinone. 2-Polyprenyl-3-methyl-6-methoxy-1,4-benzoquinone + Reduced acceptor + Oxygen <=> 2-Polyprenyl-3-methyl-5-hydroxy-6-methoxy-1,4-benzoquinone + Acceptor + H2O (R08775, EC 1.14.13.-). Catalysed by 3-demethoxyubiquinol 3-hydroxylase: ubiF.
D-Fructose 6-phosphate <=> D-Fructose 1,6-bisphosphate. ATP + D-Fructose 6-phosphate <=> ADP + D-Fructose 1,6-bisphosphate (R00756, EC 2.7.1.11). Catalysed by 6-phosphofructokinase 1: KPN_04193, pfkA (KPN_04223); 6-phosphofructokinase 2: pfkB (KPN_02183).
D-Fructose 1,6-bisphosphate <=> Glycerone phosphate + D-Glyceraldehyde 3-phosphate (R01068, EC 4.1.2.13). Catalysed by fructose-bisphosphate aldolase, class II: KPN_00349, fbaA (KPN_03354), KPN_04196; fructose-bisphosphate aldolase, class I: fbaB (KPN_02549).
D-Glyceraldehyde 3-phosphate <=> Glycerone phosphate (R01015, EC 5.3.1.1). Catalysed by triosephosphate isomerase (TIM): tpiA (KPN_04005).
D-Glyceraldehyde 3-phosphate <=> 3-Phospho-D-glyceroyl phosphate. D-Glyceraldehyde 3-phosphate + Orthophosphate + NAD+ <=> 3-Phospho-D-glyceroyl phosphate + NADH + H+ (R01061, EC 1.2.1.12). Catalysed by glyceraldehyde 3-phosphate dehydrogenase (phosphorylating): gapA (KPN_01197), gapA (KPN_01502), KPN_01710.
D-Glyceraldehyde 3-phosphate + D-Fructose 6-phosphate <=> D-Erythrose 4-phosphate + D-Xylulose 5-phosphate. D-Fructose 6-phosphate + D-Glyceraldehyde 3-phosphate <=> D-Erythrose 4-phosphate + D-Xylulose 5-phosphate (R01067, EC 2.2.1.1). Catalysed by transketolase: KPN_00593, KPN_00594, KPN_00828, KPN_00829, tktA (KPN_01127), tktB (KPN_02799), tktA (KPN_03357).
D-Glyceraldehyde 3-phosphate + Sedoheptulose 7-phosphate <=> D-Xylulose 5-phosphate + D-Ribose 5-phosphate. Sedoheptulose 7-phosphate + D-Glyceraldehyde 3-phosphate <=> D-Ribose 5-phosphate + D-Xylulose 5-phosphate (R01641, EC 2.2.1.1). Catalysed by transketolase: KPN_00593, KPN_00594, KPN_00828, KPN_00829, tktA, tktB.
D-Ribose 5-phosphate <=> 5-Phospho-alpha-D-ribose 1-diphosphate. ATP + D-Ribose 5-phosphate <=> AMP + 5-Phospho-alpha-D-ribose 1-diphosphate (R01049, EC 2.7.6.1). Catalysed by ribose-phosphate pyrophosphokinase: prsA (KPN_02238).
D-Ribose 5-phosphate <=> D-Ribulose 5-phosphate (R01056, EC 5.3.1.6). Catalysed by ribose 5-phosphate isomerase A: rpiA (KPN_03349); ribose 5-phosphate isomerase B: KPN_01125.
D-Glyceraldehyde 3-phosphate + Sedoheptulose 7-phosphate <=> D-Erythrose 4-phosphate + D-Fructose 6-phosphate. Sedoheptulose 7-phosphate + D-Glyceraldehyde 3-phosphate <=> D-Erythrose 4-phosphate + D-Fructose 6-phosphate (R08575, EC 2.2.1.2). Catalysed by transaldolase: talB (KPN_00008), talA (KPN_01126), talA (KPN_02798).
D-Fructose 6-phosphate <=> D-Fructose 1,6-bisphosphate. D-Fructose 1,6-bisphosphate + H2O <=> D-Fructose 6-phosphate + Orthophosphate (R00762, EC 3.1.3.11). Catalysed by fructose-1,6-bisphosphatase II: glpX (KPN_04001); fructose-1,6-bisphosphatase I: fbp (KPN_04626).
L-2-Aminoadipate <=> 2-Oxoadipate. L-2-Aminoadipate + 2-Oxoglutarate <=> 2-Oxoadipate + L-Glutamate (R01939, EC 2.6.1.39). Catalysed by 2-aminoadipate transaminase: KPN_03415.
2-Oxoadipate <=> Glutaryl-CoA. 2-Oxoadipate + CoA + NAD+ <=> Glutaryl-CoA + CO2 + NADH + H+ (R01933, EC 1.2.1.-). Catalysed by dihydrolipoyl dehydrogenase: lpdA; 2-oxoglutarate dehydrogenase E2 component (dihydrolipoamide succinyltransferase): sucB.
Indole <=> L-Tryptophan. L-Serine + Indole <=> L-Tryptophan + H2O (R00674, EC 4.2.1.20). Catalysed by tryptophan synthase alpha chain: trpA; tryptophan synthase beta chain: trpB.
S-Adenosyl-L-methionine <=> S-Adenosylmethioninamine. S-Adenosyl-L-methionine + H+ <=> S-Adenosylmethioninamine + CO2 (R00178, EC 4.1.1.50). Catalysed by S-adenosylmethionine decarboxylase: speD (KPN_00126).
Shikimate <=> 3-Dehydroshikimate. Shikimate + PQQ <=> 3-Dehydroshikimate + PQQH2 (R02415, EC 1.1.5.8). Catalysed by quinate dehydrogenase (quinone): KPN_01951.
L-Arginine <=> Urea + L-Ornithine. L-Arginine + H2O <=> L-Ornithine + Urea (R00551, EC 3.5.3.1). Catalysed by arginase: KPN_01054.
L-Arginine <=> Agmatine. L-Arginine <=> Agmatine + CO2 (R00566, EC 4.1.1.19). Catalysed by arginine decarboxylase: speA (KPN_03374).
Agmatine <=> Putrescine. Agmatine + H2O <=> Putrescine + Urea (R01157, EC 3.5.3.11). Catalysed by agmatinase: speB (KPN_03373).
Prephenate <=> 3-(4-Hydroxyphenyl)pyruvate. Prephenate + NAD+ <=> 3-(4-Hydroxyphenyl)pyruvate + CO2 + NADH + H+ (R01728, EC 1.3.1.12). Catalysed by chorismate mutase / prephenate dehydrogenase: tyrA.
Isocitrate <=> Oxalosuccinate. Isocitrate + NADP+ <=> Oxalosuccinate + NADPH + H+ (R01899, EC 1.1.1.42). Catalysed by isocitrate dehydrogenase: icdA (KPN_01144).
Oxalosuccinate <=> 2-Oxoglutarate. Oxalosuccinate <=> 2-Oxoglutarate + CO2 (R00268, EC 1.1.1.42). Catalysed by isocitrate dehydrogenase: icdA.
(S)-Malate <=> Oxaloacetate. (S)-Malate + Quinone <=> Oxaloacetate + Hydroquinone (R00361, EC 1.1.5.4). Catalysed by malate dehydrogenase (quinone): KPN_01554, mqo (KPN_02629).
(S)-Malate <=> Fumarate. (S)-Malate <=> Fumarate + H2O (R01082, EC 4.2.1.2). Catalysed by fumarate hydratase D: ydhZ (KPN_02132); fumarate hydratase, class I: fumA (KPN_01516), fumB (KPN_01546); fumarate hydratase subunit alpha: KPN_00761; fumarate hydratase, class II: fumC (KPN_01517).
D-Glucose 1-phosphate <=> alpha-D-Glucose 6-phosphate (R00959, EC 5.4.2.2). Catalysed by phosphoglucomutase: pgm (KPN_00711).
alpha-D-Glucose 6-phosphate <=> beta-D-Glucose 6-phosphate (R02739, EC 5.1.3.15, 5.3.1.9). Catalysed by glucose-6-phosphate 1-epimerase: yeaD (KPN_01196); glucose-6-phosphate isomerase: pgi (KPN_04413); glucose-6-phosphate isomerase, archaeal: KPN_02959.
beta-D-Glucose 6-phosphate <=> D-Glucono-1,5-lactone 6-phosphate. beta-D-Glucose 6-phosphate + NADP+ <=> D-Glucono-1,5-lactone 6-phosphate + NADPH + H+ (R02736, EC 1.1.1.363, 1.1.1.49). Catalysed by glucose-6-phosphate 1-dehydrogenase: zwf (KPN_02367).
D-Glucono-1,5-lactone 6-phosphate <=> 6-Phospho-D-gluconate. D-Glucono-1,5-lactone 6-phosphate + H2O <=> 6-Phospho-D-gluconate (R02035, EC 3.1.1.31). Catalysed by 6-phosphogluconolactonase: ybhE (KPN_00781), ybhE (KPN_04641).
6-Phospho-D-gluconate <=> D-Ribulose 5-phosphate. 6-Phospho-D-gluconate + NADP+ <=> D-Ribulose 5-phosphate + CO2 + NADPH + H+ (R01528, EC 1.1.1.44). Catalysed by 6-phosphogluconate dehydrogenase: gnd (KPN_02499).
6-Phospho-D-gluconate <=> D-Ribulose 5-phosphate. 6-Phospho-D-gluconate + NAD+ <=> D-Ribulose 5-phosphate + CO2 + NADH + H+ (R10221, EC 1.1.1.343). Catalysed by 6-phosphogluconate dehydrogenase: gnd.
beta-D-Glucose 6-phosphate <=> D-Glucono-1,5-lactone 6-phosphate. beta-D-Glucose 6-phosphate + NAD+ <=> D-Glucono-1,5-lactone 6-phosphate + NADH + H+ (R10907, EC 1.1.1.363). Catalysed by glucose-6-phosphate 1-dehydrogenase: zwf.
alpha-D-Glucose 6-phosphate <=> beta-D-Fructose 6-phosphate (R02740, EC 5.3.1.9). Catalysed by glucose-6-phosphate isomerase: pgi; glucose-6-phosphate isomerase, archaeal: KPN_02959.
alpha-D-Glucose 6-phosphate <=> D-Fructose 6-phosphate (R13199, EC 5.3.1.9). Catalysed by glucose-6-phosphate isomerase: pgi; glucose-6-phosphate isomerase, archaeal: KPN_02959.
D-Glucose 1-phosphate <=> D-Glucose 6-phosphate (R08639, EC 5.4.2.2). Catalysed by phosphoglucomutase: pgm.
D-Glucose 6-phosphate <=> D-Glucose. ATP + D-Glucose <=> ADP + D-Glucose 6-phosphate (R00299, EC 2.7.1.2). Catalysed by glucokinase: glk (KPN_02738).
D-Glucono-1,5-lactone <=> D-Gluconic acid. D-Glucono-1,5-lactone + H2O <=> D-Gluconic acid (R01519, EC 3.1.1.17). Catalysed by gluconolactonase: putative outer membrane protein (KPN_03982).
D-Gluconic acid <=> 6-Phospho-D-gluconate. ATP + D-Gluconic acid <=> ADP + 6-Phospho-D-gluconate (R01737, EC 2.7.1.12). Catalysed by gluconokinase: gntK (KPN_03801).
D-Glucose <=> D-Glucono-1,5-lactone. D-Glucose + Ubiquinone <=> D-Glucono-1,5-lactone + Ubiquinol (R06620, EC 1.1.5.2). Catalysed by quinoprotein glucose dehydrogenase: gcd (KPN_00132).
D-Glucose 6-phosphate <=> D-Fructose 6-phosphate (R00771, EC 5.3.1.9). Catalysed by glucose-6-phosphate isomerase: pgi; glucose-6-phosphate isomerase, archaeal: KPN_02959.
1D-myo-Inositol 3-phosphate <=> myo-Inositol. 1D-myo-Inositol 3-phosphate + H2O <=> myo-Inositol + Orthophosphate (R01187, EC 3.1.3.25). Catalysed by myo-inositol-1(or 4)-monophosphatase: KPN_00630, suhB (KPN_02865), KPN_04453.
myo-Inositol <=> 2,4,6/3,5-Pentahydroxycyclohexanone. myo-Inositol + NAD+ <=> 2,4,6/3,5-Pentahydroxycyclohexanone + NADH + H+ (R01183, EC 1.1.1.18). Catalysed by myo-inositol 2-dehydrogenase / D-chiro-inositol 1-dehydrogenase: KPN_00507, KPN_04675.
Starch <=> D-Glucose 1-phosphate. Starch + Orthophosphate <=> Amylose + D-Glucose 1-phosphate (R02111, EC 2.4.1.1). Catalysed by glycogen phosphorylase: malP (KPN_03787), glgP (KPN_03794); 4-alpha-glucanotransferase: malQ (KPN_03786); pullulanase: pul (KPN_00163).
Starch <=> Maltose + Dextrin. Starch <=> Dextrin + Maltose (R02112, EC 3.2.1.1). Catalysed by alpha-amylase: amyA (KPN_02419), malS (KPN_03935); maltose alpha-D-glucosyltransferase / alpha-amylase: KPN_01838.
Maltodextrin <=> Maltose. Maltodextrin + H2O <=> Maltose (R11262, EC 3.2.1.1). Catalysed by alpha-amylase: amyA, malS; maltose alpha-D-glucosyltransferase / alpha-amylase: KPN_01838.
alpha,alpha-Trehalose <=> D-Glucose. alpha,alpha-Trehalose + H2O <=> 2 D-Glucose (R00010, EC 3.2.1.28). Catalysed by alpha,alpha-trehalase: treA (KPN_02303), treF (KPN_03869).
L-Homoserine <=> O-Succinyl-L-homoserine. Succinyl-CoA + L-Homoserine <=> CoA + O-Succinyl-L-homoserine (R01777, EC 2.3.1.46). Catalysed by homoserine O-succinyltransferase/O-acetyltransferase: metA (KPN_04394).
O-Succinyl-L-homoserine <=> Succinate + L-Cystathionine. O-Succinyl-L-homoserine + L-Cysteine <=> L-Cystathionine + Succinate (R03260, EC 2.5.1.48). Catalysed by cystathionine gamma-synthase: metB (KPN_04233).
Succinate <=> Fumarate. Succinate + NAD+ <=> Fumarate + NADH + H+ (R00402, EC 1.3.1.6). Catalysed by fumarate reductase (NADH): KPN_01548.
Succinate <=> Succinyl-CoA. ATP + Succinate + CoA <=> ADP + Orthophosphate + Succinyl-CoA (R00405, EC 6.2.1.5). Catalysed by succinyl-CoA synthetase alpha subunit: sucD (KPN_00735); succinyl-CoA synthetase beta subunit: sucC (KPN_00734).
Succinate <=> Fumarate. Quinone + Succinate <=> Hydroquinone + Fumarate (R02164, EC 1.3.5.1). Catalysed by succinate dehydrogenase flavoprotein subunit: sdhA (KPN_00730); succinate dehydrogenase iron-sulfur subunit: sdhB (KPN_00731); succinate dehydrogenase cytochrome b subunit: sdhC (KPN_00728); succinate dehydrogenase membrane anchor subunit: sdhD (KPN_00729); succinate dehydrogenase flavoprotein subunit: frdA (KPN_04553); succinate dehydrogenase iron-sulfur subunit: frdB (KPN_04552); succinate dehydrogenase subunit C: frdC (KPN_04551); succinate dehydrogenase subunit D: frdD (KPN_04550).
L-Threonine <=> Glycine. L-Threonine <=> Glycine + Acetaldehyde (R00751, EC 4.1.2.48). Catalysed by threonine aldolase: ltaE (KPN_00903).
L-Threonine <=> 2-Oxobutanoate. L-Threonine <=> 2-Oxobutanoate + Ammonia (R00996, EC 4.3.1.19). Catalysed by threonine dehydratase: tdcB, ilvA.
Aminofructose 6-phosphate <=> Iminoerythrose 4-phosphate. Aminofructose 6-phosphate + D-Ribose 5-phosphate <=> Iminoerythrose 4-phosphate + Sedoheptulose 7-phosphate (R06590, EC 2.2.1.1). Catalysed by transketolase: KPN_00593, KPN_00594, KPN_00828, KPN_00829, tktA, tktB.
Cadaverine <=> 5-Aminopentanal. Cadaverine + H2O + Oxygen <=> 5-Aminopentanal + Ammonia + Hydrogen peroxide (R06740, EC 1.4.3.21). Catalysed by primary-amine oxidase: tynA.
AMP <=> ADP. ATP + AMP <=> 2 ADP (R00127, EC 2.7.4.3). Catalysed by adenylate kinase: adk (KPN_00456).
IMP <=> 1-(5'-Phosphoribosyl)-5-formamido-4-imidazolecarboxamide. IMP + H2O <=> 1-(5'-Phosphoribosyl)-5-formamido-4-imidazolecarboxamide (R01127, EC 3.5.4.10). Catalysed by phosphoribosylaminoimidazolecarboxamide formyltransferase / IMP cyclohydrolase: purH (KPN_04388).
IMP <=> Xanthosine 5'-phosphate. IMP + NAD+ + H2O <=> Xanthosine 5'-phosphate + NADH + H+ (R01130, EC 1.1.1.205). Catalysed by IMP dehydrogenase: guaB (KPN_02834).
Xanthosine 5'-phosphate <=> Xanthine. Xanthosine 5'-phosphate + Diphosphate <=> Xanthine + 5-Phospho-alpha-D-ribose 1-diphosphate (R02142, EC 2.4.2.22, 2.4.2.8). Catalysed by hypoxanthine phosphoribosyltransferase: hpt (KPN_00133); xanthine phosphoribosyltransferase: gpt (KPN_00250).
Xanthosine 5'-phosphate <=> Xanthosine. Xanthosine 5'-phosphate + H2O <=> Xanthosine + Orthophosphate (R02719, EC 3.1.3.5). Catalysed by 5'-nucleotidase: nagD (KPN_00696); 5'/3'-nucleotidase: surE (KPN_03106); 5'-nucleotidase / UDP-sugar diphosphatase: ushA (KPN_00461).
Xanthosine <=> Xanthine. Xanthosine + Orthophosphate <=> Xanthine + alpha-D-Ribose 1-phosphate (R02297, EC 2.4.2.1). Catalysed by purine-nucleoside phosphorylase: deoD (KPN_04840); purine/pyrimidine-nucleoside phosphorylase: yaiE (KPN_00335).
L-Asparagine <=> L-Aspartate. ATP + L-Aspartate + Ammonia <=> AMP + Diphosphate + L-Asparagine (R00483, EC 6.3.1.1). Catalysed by aspartate--ammonia ligase: asnA (KPN_04149).
L-Asparagine <=> L-Aspartate. L-Asparagine + H2O <=> L-Aspartate + Ammonia (R00485, EC 3.5.1.1). Catalysed by L-asparaginase: KPN_01165, ansA (KPN_01203); L-asparaginase / beta-aspartyl-peptidase: ybiK (KPN_00861).
Sulfate <=> Adenylyl sulfate. ATP + Sulfate <=> Diphosphate + Adenylyl sulfate (R00529, EC 2.7.7.4). Catalysed by sulfate adenylyltransferase subunit 1: cysN (KPN_03113); sulfate adenylyltransferase subunit 2: cysD (KPN_03114).
L-Asparagine <=> L-Aspartate. ATP + L-Aspartate + L-Glutamine + H2O <=> AMP + Diphosphate + L-Asparagine + L-Glutamate (R00578, EC 6.3.5.4). Catalysed by asparagine synthase (glutamine-hydrolysing): asnB (KPN_00695).
N-Acetylornithine <=> L-Ornithine. N-Acetylornithine + H2O <=> Acetate + L-Ornithine (R00669, EC 3.5.1.16). Catalysed by acetylornithine deacetylase: KPN_01464, argE (KPN_04246).
(S)-Lactate <=> Pyruvate. (S)-Lactate + NAD+ <=> Pyruvate + NADH + H+ (R00703, EC 1.1.1.27). Catalysed by L-lactate dehydrogenase: KPN_01632.
Ethanol <=> Acetaldehyde. Ethanol + NADP+ <=> Acetaldehyde + NADPH + H+ (R00746, EC 1.1.1.2). Catalysed by alcohol/geraniol dehydrogenase (NADP+): yjgB (KPN_04683).
Ethanol <=> Acetaldehyde. Ethanol + NAD+ <=> Acetaldehyde + NADH + H+ (R00754, EC 1.1.1.1). Catalysed by S-(hydroxymethyl)glutathione dehydrogenase / alcohol dehydrogenase: KPN_01952, KPN_pKPN5p08231, KPN_pKPN5p08257; alcohol dehydrogenase: eutG (KPN_02787); acetaldehyde dehydrogenase / alcohol dehydrogenase: adhE (KPN_02199); alcohol dehydrogenase, propanol-preferring: adhP (KPN_01853); alcohol dehydrogenase: KPN_04206.
5-Phosphoribosylamine <=> 5-Phospho-alpha-D-ribose 1-diphosphate. 5-Phosphoribosylamine + Diphosphate + L-Glutamate <=> L-Glutamine + 5-Phospho-alpha-D-ribose 1-diphosphate + H2O (R01072, EC 2.4.2.14). Catalysed by amidophosphoribosyltransferase: purF (KPN_02702).
L-Leucine <=> 4-Methyl-2-oxopentanoate. L-Leucine + 2-Oxoglutarate <=> 4-Methyl-2-oxopentanoate + L-Glutamate (R01090, EC 2.6.1.42). Catalysed by branched-chain amino acid aminotransferase: ilvE.
Phenyllactate <=> Phenylpyruvate. Phenyllactate + NAD+ <=> Phenylpyruvate + NADH + H+ (R01370, EC 1.1.1.237). Catalysed by hydroxycarboxylate dehydrogenase B: KPN_02089.
Phenyllactate <=> Phenylpyruvate. Phenyllactate + NADP+ <=> Phenylpyruvate + NADPH + H+ (R01371, EC 1.1.1.237). Catalysed by hydroxycarboxylate dehydrogenase B: KPN_02089.
alpha-D-Glucose <=> beta-D-Glucose (R01602, EC 5.1.3.3). Catalysed by aldose 1-epimerase: galM (KPN_00770).
beta-D-Glucose <=> beta-D-Glucose 6-phosphate. ATP + beta-D-Glucose <=> ADP + beta-D-Glucose 6-phosphate (R01600, EC 2.7.1.2). Catalysed by glucokinase: glk.
Apo-[acyl-carrier protein] <=> Acyl-carrier protein. CoA + Apo-[acyl-carrier protein] <=> Adenosine 3',5'-bisphosphate + Acyl-carrier protein (R01625, EC 2.7.8.7). Catalysed by holo-[acyl-carrier protein] synthase: acpS (KPN_02888); enterobactin synthetase component D / holo-[acyl-carrier protein] synthase: entD.
alpha-D-Glucose <=> alpha-D-Glucose 6-phosphate. ATP + alpha-D-Glucose <=> ADP + alpha-D-Glucose 6-phosphate (R01786, EC 2.7.1.2). Catalysed by glucokinase: glk.
(S)-3-Hydroxybutanoyl-CoA <=> Acetoacetyl-CoA. (S)-3-Hydroxybutanoyl-CoA + NAD+ <=> Acetoacetyl-CoA + NADH + H+ (R01975, EC 1.1.1.35). Catalysed by 3-hydroxyacyl-CoA dehydrogenase / enoyl-CoA hydratase / 3-hydroxybutyryl-CoA epimerase: yfcX (KPN_02723); 3-hydroxyacyl-CoA dehydrogenase / enoyl-CoA hydratase / 3-hydroxybutyryl-CoA epimerase / enoyl-CoA isomerase: fadB (KPN_04340).
N-Acetylornithine <=> N-Acetyl-L-glutamate 5-semialdehyde. N-Acetylornithine + 2-Oxoglutarate <=> N-Acetyl-L-glutamate 5-semialdehyde + L-Glutamate (R02283, EC 2.6.1.11). Catalysed by acetylornithine/N-succinyldiaminopimelate aminotransferase: argD (KPN_03745).
Prunasin <=> Mandelonitrile. Prunasin + H2O <=> Mandelonitrile + D-Glucose (R02558, EC 3.2.1.21). Catalysed by beta-glucosidase: bglX.
(R,R)-Butane-2,3-diol <=> (R)-Acetoin. (R,R)-Butane-2,3-diol + NAD+ <=> (R)-Acetoin + NADH + H+ (R02946, EC 1.1.1.4). Catalysed by meso-butanediol dehydrogenase / (S,S)-butanediol dehydrogenase / diacetyl reductase: KPN_02061.
Prunasin <=> Amygdalin. Prunasin + D-Glucose <=> Amygdalin + H2O (R02985, EC 3.2.1.21). Catalysed by beta-glucosidase: bglX.
(S)-3-Hydroxybutanoyl-CoA <=> Crotonoyl-CoA. (S)-3-Hydroxybutanoyl-CoA <=> Crotonoyl-CoA + H2O (R03026, EC 4.2.1.17). Catalysed by enoyl-CoA hydratase: paaF (KPN_01474); 3-hydroxyacyl-CoA dehydrogenase / enoyl-CoA hydratase / 3-hydroxybutyryl-CoA epimerase: yfcX; 3-hydroxyacyl-CoA dehydrogenase / enoyl-CoA hydratase / 3-hydroxybutyryl-CoA epimerase / enoyl-CoA isomerase: fadB.
(R)-3-(4-Hydroxyphenyl)lactate <=> 3-(4-Hydroxyphenyl)pyruvate. (R)-3-(4-Hydroxyphenyl)lactate + NAD+ <=> 3-(4-Hydroxyphenyl)pyruvate + NADH + H+ (R03337, EC 1.1.1.237). Catalysed by hydroxycarboxylate dehydrogenase B: KPN_02089.
(R)-3-(4-Hydroxyphenyl)lactate <=> 3-(4-Hydroxyphenyl)pyruvate. (R)-3-(4-Hydroxyphenyl)lactate + NADP+ <=> 3-(4-Hydroxyphenyl)pyruvate + NADPH + H+ (R03339, EC 1.1.1.237). Catalysed by hydroxycarboxylate dehydrogenase B: KPN_02089.
(S,S)-Butane-2,3-diol <=> (S)-Acetoin. (S,S)-Butane-2,3-diol + NAD+ <=> (S)-Acetoin + NADH + H+ (R03707, EC 1.1.1.76). Catalysed by meso-butanediol dehydrogenase / (S,S)-butanediol dehydrogenase / diacetyl reductase: KPN_02061.
5-Phosphoribosylamine <=> 5'-Phosphoribosylglycinamide. ATP + 5-Phosphoribosylamine + Glycine <=> ADP + Orthophosphate + 5'-Phosphoribosylglycinamide (R04144, EC 6.3.4.13). Catalysed by phosphoribosylamine---glycine ligase: purD (KPN_04387).
5'-Phosphoribosylglycinamide <=> 5'-Phosphoribosyl-N-formylglycinamide. 10-Formyltetrahydrofolate + 5'-Phosphoribosylglycinamide <=> Tetrahydrofolate + 5'-Phosphoribosyl-N-formylglycinamide (R04325, EC 2.1.2.2). Catalysed by phosphoribosylglycinamide formyltransferase 1: purN (KPN_02825).
5'-Phosphoribosyl-N-formylglycinamide <=> 2-(Formamido)-N1-(5'-phosphoribosyl)acetamidine. ATP + 5'-Phosphoribosyl-N-formylglycinamide + L-Glutamine + H2O <=> ADP + Orthophosphate + 2-(Formamido)-N1-(5'-phosphoribosyl)acetamidine + L-Glutamate (R04463, EC 6.3.5.3). Catalysed by phosphoribosylformylglycinamidine synthase: purL (KPN_02882).
2-(Formamido)-N1-(5'-phosphoribosyl)acetamidine <=> Aminoimidazole ribotide. ATP + 2-(Formamido)-N1-(5'-phosphoribosyl)acetamidine <=> ADP + Orthophosphate + Aminoimidazole ribotide (R04208, EC 6.3.3.1). Catalysed by phosphoribosylformylglycinamidine cyclo-ligase: purM (KPN_02824).
Aminoimidazole ribotide <=> 5-Carboxyamino-1-(5-phospho-D-ribosyl)imidazole. ATP + Aminoimidazole ribotide + HCO3- <=> ADP + Orthophosphate + 5-Carboxyamino-1-(5-phospho-D-ribosyl)imidazole (R07404, EC 6.3.4.18). Catalysed by 5-(carboxyamino)imidazole ribonucleotide synthase: purK (KPN_00477).
5-Carboxyamino-1-(5-phospho-D-ribosyl)imidazole <=> 1-(5-Phospho-D-ribosyl)-5-amino-4-imidazolecarboxylate (R07405, EC 5.4.99.18). Catalysed by 5-(carboxyamino)imidazole ribonucleotide mutase: purE (KPN_00478).
1-(5-Phospho-D-ribosyl)-5-amino-4-imidazolecarboxylate <=> 1-(5'-Phosphoribosyl)-5-amino-4-(N-succinocarboxamide)-imidazole. ATP + 1-(5-Phospho-D-ribosyl)-5-amino-4-imidazolecarboxylate + L-Aspartate <=> ADP + Orthophosphate + 1-(5'-Phosphoribosyl)-5-amino-4-(N-succinocarboxamide)-imidazole (R04591, EC 6.3.2.6). Catalysed by phosphoribosylaminoimidazole-succinocarboxamide synthase: purC (KPN_02810).
1-(5'-Phosphoribosyl)-5-amino-4-(N-succinocarboxamide)-imidazole <=> 1-(5'-Phosphoribosyl)-5-amino-4-imidazolecarboxamide. 1-(5'-Phosphoribosyl)-5-amino-4-(N-succinocarboxamide)-imidazole <=> Fumarate + 1-(5'-Phosphoribosyl)-5-amino-4-imidazolecarboxamide (R04559, EC 4.3.2.2). Catalysed by adenylosuccinate lyase: purB (KPN_01139).
1-(5'-Phosphoribosyl)-5-amino-4-imidazolecarboxamide <=> 1-(5'-Phosphoribosyl)-5-formamido-4-imidazolecarboxamide. 10-Formyltetrahydrofolate + 1-(5'-Phosphoribosyl)-5-amino-4-imidazolecarboxamide <=> Tetrahydrofolate + 1-(5'-Phosphoribosyl)-5-formamido-4-imidazolecarboxamide (R04560, EC 2.1.2.3). Catalysed by phosphoribosylaminoimidazolecarboxamide formyltransferase / IMP cyclohydrolase: purH.
5'-Phosphoribosylglycinamide <=> 5'-Phosphoribosyl-N-formylglycinamide. Formate + ATP + 5'-Phosphoribosylglycinamide <=> ADP + Orthophosphate + 5'-Phosphoribosyl-N-formylglycinamide (R06974, EC 6.3.1.21). Catalysed by phosphoribosylglycinamide formyltransferase 2: purT (KPN_02364).
(2S,3S)-3-Hydroxy-2-methylbutanoyl-CoA <=> 2-Methylacetoacetyl-CoA. (2S,3S)-3-Hydroxy-2-methylbutanoyl-CoA + NAD+ <=> 2-Methylacetoacetyl-CoA + NADH + H+ (R04203, EC 1.1.1.35). Catalysed by 3-hydroxyacyl-CoA dehydrogenase / enoyl-CoA hydratase / 3-hydroxybutyryl-CoA epimerase: yfcX; 3-hydroxyacyl-CoA dehydrogenase / enoyl-CoA hydratase / 3-hydroxybutyryl-CoA epimerase / enoyl-CoA isomerase: fadB.
(2S,3S)-3-Hydroxy-2-methylbutanoyl-CoA <=> 2-Methylbut-2-enoyl-CoA. (2S,3S)-3-Hydroxy-2-methylbutanoyl-CoA <=> 2-Methylbut-2-enoyl-CoA + H2O (R04204, EC 4.2.1.17). Catalysed by enoyl-CoA hydratase: paaF; 3-hydroxyacyl-CoA dehydrogenase / enoyl-CoA hydratase / 3-hydroxybutyryl-CoA epimerase: yfcX; 3-hydroxyacyl-CoA dehydrogenase / enoyl-CoA hydratase / 3-hydroxybutyryl-CoA epimerase / enoyl-CoA isomerase: fadB.
2-Octaprenyl-6-methoxy-1,4-benzoquinone <=> 2-Octaprenyl-3-methyl-6-methoxy-1,4-benzoquinone. 2-Octaprenyl-6-methoxy-1,4-benzoquinone + S-Adenosyl-L-methionine <=> 2-Octaprenyl-3-methyl-6-methoxy-1,4-benzoquinone + S-Adenosyl-L-homocysteine (R04990). Catalysed by demethylmenaquinone methyltransferase / 2-methoxy-6-polyprenyl-1,4-benzoquinol methylase: ubiE.
2-Octaprenyl-3-methyl-5-hydroxy-6-methoxy-1,4-benzoquinone <=> Ubiquinone-8. 2-Octaprenyl-3-methyl-5-hydroxy-6-methoxy-1,4-benzoquinone + S-Adenosyl-L-methionine <=> Ubiquinone-8 + S-Adenosyl-L-homocysteine (R05614, EC 2.1.1.64). Catalysed by 2-polyprenyl-6-hydroxyphenyl methylase / 3-demethylubiquinone-9 3-methyltransferase: ubiG.
Ethanol <=> Acetaldehyde. Ethanol + Ubiquinone <=> Acetaldehyde + Ubiquinol (R09479, EC 1.1.5.5). Catalysed by alcohol dehydrogenase (quinone), cytochrome c subunit: KPN_02082.
meso-2,3-Butanediol <=> (R)-Acetoin. meso-2,3-Butanediol + NAD+ <=> (R)-Acetoin + NADH + H+ (R10505, EC 1.1.1.-). Catalysed by meso-butanediol dehydrogenase / (S,S)-butanediol dehydrogenase / diacetyl reductase: KPN_02061.
Links Sinigrin and Sinigrin-6-phosphate. Sinigrin + Protein N(pi)-phospho-L-histidine <=> Sinigrin-6-phosphate + Protein histidine (R13791, EC 2.7.1.-). Catalysed by beta-glucoside PTS system EIICBA component: KPN_02578.
UDP-glucose <=> D-Glucose 1-phosphate. UTP + D-Glucose 1-phosphate <=> Diphosphate + UDP-glucose (R00289, EC 2.7.7.9). Catalysed by UTP--glucose-1-phosphate uridylyltransferase: galU (KPN_02202), galF (KPN_02515).
D-Fructose <=> D-Fructose 6-phosphate. ATP + D-Fructose <=> ADP + D-Fructose 6-phosphate (R00760, EC 2.7.1.4). Catalysed by fructokinase: yajF (KPN_00337), KPN_00516, KPN_03076.
Sucrose <=> D-Fructose. Sucrose + H2O <=> D-Fructose + D-Glucose (R00801, EC 3.2.1.20, 3.2.1.26). Catalysed by alpha-glucosidase: malZ (KPN_00344), KPN_00852; beta-fructofuranosidase: beta-fructofuranosidase (KPN_00513), KPN_03261.
UDP-glucose <=> alpha,alpha'-Trehalose 6-phosphate. UDP-glucose + alpha-D-Glucose 6-phosphate <=> UDP + alpha,alpha'-Trehalose 6-phosphate (R02737, EC 2.4.1.15). Catalysed by trehalose 6-phosphate synthase: otsA (KPN_02392).
alpha,alpha'-Trehalose 6-phosphate <=> alpha,alpha-Trehalose. alpha,alpha'-Trehalose 6-phosphate + H2O <=> alpha,alpha-Trehalose + Orthophosphate (R02778, EC 3.1.3.12). Catalysed by trehalose 6-phosphate phosphatase: otsB (KPN_02393).
Enzyme N6-(dihydrolipoyl)lysine + NAD+ <=> Enzyme N6-(lipoyl)lysine + NADH + H+ (R07618, EC 1.8.1.4). Catalysed by dihydrolipoyl dehydrogenase: lpdA.
Sinigrin-6-phosphate + H2O <=> Allyl isothiocyanate + Sulfate + D-Glucose 6-phosphate (R13792, EC 3.2.1.86). Catalysed by 6-phospho-beta-glucosidase: KPN_00847, KPN_01961, KPN_02577, KPN_02822, ascB (KPN_03052), phospho-beta-glucosidase B (KPN_03069), KPN_03249, bglA (KPN_03330).

Other genes on the map:
glpE (KPN_03791): thiosulfate sulfurtransferase [K02439; EC 2.8.1.1]
plsX (KPN_01088): fatty acid/phospholipid synthesis protein [K03621; EC 2.3.1.274]
yhbT (KPN_03565): hypothetical protein [K24843]

The pathway described above: Biosynthesis of secondary metabolites - Klebsiella pneumoniae subsp. pneumoniae MGH 78578 (serotype K52)
KEGG pathway kpn01110

Modules complete in this genome:
Valine/isoleucine biosynthesis, pyruvate => valine / 2-oxobutanoate => isoleucine (M00019)
Cysteine biosynthesis, serine => cysteine (M00021)
Shikimate pathway, phosphoenolpyruvate + erythrose-4P => chorismate (M00022)
Tryptophan biosynthesis, chorismate => tryptophan (M00023)
Phenylalanine biosynthesis, chorismate => phenylpyruvate => phenylalanine (M00024)
Riboflavin biosynthesis, plants and bacteria, GTP => riboflavin/FMN/FAD (M00125)
C10-C20 isoprenoid biosynthesis, bacteria (M00364)
Histidine biosynthesis, PRPP => histidine (M00026)
Glyoxylate cycle (M00012)
Menaquinone biosynthesis, chorismate (+ polyprenyl-PP) => menaquinol (M00116)
Ubiquinone biosynthesis, prokaryotes, chorismate (+ polyprenyl-PP) => ubiquinol (M00117)
Pantothenate biosynthesis, valine/L-aspartate => pantothenate (M00119)
Threonine biosynthesis, aspartate => homoserine => threonine (M00018)
C5 isoprenoid biosynthesis, non-mevalonate pathway (M00096)
Leucine biosynthesis, 2-oxoisovalerate => 2-oxoisocaproate (M00432)
Siroheme biosynthesis, glutamyl-tRNA => siroheme (M00846)
dTDP-L-Rha biosynthesis, Glc-1P => dTDP-L-Rha (M00793)
Ubiquinone biosynthesis, O2-independent, prokaryotes, chorismate (+ polyprenyl-PP) => ubiquinol (M00989)
